Alanine, aspartate and glutamate metabolism in Clostridium sp. ATCC 29733
Subsystem of . (ModelSEED/MicrobiomeNotebooks), a genome-scale metabolic model of Clostridium sp. ATCC 29733. It holds 15 reactions and 20 genes.
The model file names no subsystems; reactions are grouped by the subsystem or pathway that their identifiers have in BiGG, VMH, KEGG or MetaCyc, so a group may be only a fragment of its pathway.

- H2O + 2 ATP + CO2 + NH3 -> 2 ADP + Phosphate + 3 H+ + Carbamoylphosphate in the cytosol. Carbon-dioxide:ammonia ligase (ADP-forming,carbamate-phosphorylating) (EC 6.3.4.16, 6.3.4.16-), encoded by LBOGMJ_08915.
- L-Argininosuccinate <-> L-Arginine + Fumarate in the cytosol. 2-(Nomega-L-arginino)succinate arginine-lyase (fumarate-forming) (EC 4.3.2.1), encoded by LBOGMJ_12785.
- L-Aspartate <-> NH3 + Fumarate in the cytosol. L-Aspartate ammonia-lyase (EC 3.5.1.38, 4.3.1.1), encoded by LBOGMJ_04420.
- ATP + NH3 + L-Aspartate -> PPi + AMP + 2 H+ + L-Asparagine in the cytosol. L-Aspartate:ammonia ligase (AMP-forming) (EC 6.3.1.1, 6.3.5.4), encoded by LBOGMJ_13475.
- H2O + L-Asparagine -> NH3 + L-Aspartate in the cytosol. L-Asparagine amidohydrolase (EC 3.5.1.1, 3.5.1.38), encoded by LBOGMJ_14135.
- L-Aspartate <-> D-Aspartate in the cytosol. aspartate racemase (EC 5.1.1.13), encoded by LBOGMJ_11150.
- 2-Oxoglutarate + L-Aspartate <-> L-Glutamate + Oxaloacetate in the cytosol. L-Aspartate:2-oxoglutarate aminotransferase (EC 2.6.1.1), encoded by LBOGMJ_02390 or LBOGMJ_05625 or LBOGMJ_07500 or LBOGMJ_08525.
- L-Glutamine + D-fructose-6-phosphate <-> L-Glutamate + D-Glucosamine phosphate in the cytosol. L-glutamine:D-fructose-6-phosphate isomerase (deaminating) (EC 2.6.1.16), encoded by LBOGMJ_01585.
- ATP + NH3 + L-Glutamate -> ADP + Phosphate + L-Glutamine + H+ in the cytosol. L-Glutamate:ammonia ligase (ADP-forming) (EC 6.3.1.2), encoded by LBOGMJ_05860 or LBOGMJ_05860 or LBOGMJ_08935 or LBOGMJ_08930 or LBOGMJ_08935.
- H2O + L-Glutamine -> NH3 + L-Glutamate in the cytosol. L-Glutamine amidohydrolase (EC 3.5.1.2, 3.5.1.38, 6.3.5.4), encoded by (LBOGMJ_05635 or LBOGMJ_07040) and LBOGMJ_10290 and LBOGMJ_10285.
- H2O + NADP + L-Glutamate <-> NADPH + NH3 + 2-Oxoglutarate + H+ in the cytosol. L-Glutamate:NADP+ oxidoreductase (deaminating) (EC 1.4.1.3, 1.4.1.4), encoded by LBOGMJ_14445 or LBOGMJ_10080.
- NADP + 2 L-Glutamate <-> NADPH + 2-Oxoglutarate + L-Glutamine + H+ in the cytosol. L-Glutamate:NADP+ oxidoreductase (transaminating) (EC 1.4.1.13), encoded by LBOGMJ_10080.
- ATP + L-Aspartate + Citrulline -> PPi + AMP + 2 H+ + L-Argininosuccinate in the cytosol. L-Citrulline:L-aspartate ligase (AMP-forming) (EC 6.3.4.5), no gene assigned.
- L-Alanine + Glyoxalate -> Pyruvate + Glycine in the cytosol. L-Alanine:glyoxylate aminotransferase (EC 2.6.1.44), no gene assigned.
- NADH + NH3 + Pyruvate + H+ -> H2O + NAD + L-Alanine in the cytosol. L-Alanine:NAD+ oxidoreductase (deaminating) (EC 1.4.1.1), no gene assigned.

Genes: LBOGMJ_12785, LBOGMJ_13475, LBOGMJ_01585, LBOGMJ_11150, LBOGMJ_05860, LBOGMJ_08935, LBOGMJ_08930, LBOGMJ_08915, LBOGMJ_05635, LBOGMJ_07040, LBOGMJ_10290, LBOGMJ_10285, LBOGMJ_14445, LBOGMJ_10080, LBOGMJ_02390, LBOGMJ_05625, LBOGMJ_07500, LBOGMJ_08525, LBOGMJ_14135, LBOGMJ_04420